Transport, extracellular in Homo sapiens (part 4 of 5)
Subsystem of Model Exported from COBRA Toolbox (esig626/Metabolic_Networks), a genome-scale metabolic model of Homo sapiens. It holds 850 reactions and 154 genes.

reaction | equation | compartment | EC | gene rule | PMID
r1942: Y+LAT2 Utilized transport | Sodium [extracellular space] + L-Lysine [cytoplasm] + L-Phenylalanine [extracellular space] <-> Sodium [cytoplasm] + L-Lysine [extracellular space] + L-Phenylalanine [cytoplasm] | several | - | SLC7A6 | -
r1947: Y+LAT2 Utilized transport | Sodium [extracellular space] + L-Lysine [cytoplasm] + L-Tyrosine [extracellular space] <-> Sodium [cytoplasm] + L-Lysine [extracellular space] + L-Tyrosine [cytoplasm] | several | - | SLC7A6 | -
r1957: Y+LAT2 Utilized transport | Sodium [extracellular space] + L-Lysine [cytoplasm] + L-Leucine [extracellular space] <-> Sodium [cytoplasm] + L-Lysine [extracellular space] + L-Leucine [cytoplasm] | several | - | SLC7A6 | -
r1590: Amino Acid-Polyamine-Organocation (APC) TCDB:2.A.3.8.1 | L-Serine [extracellular space] + L-Leucine [cytoplasm] <-> L-Serine [cytoplasm] + L-Leucine [extracellular space] | several | - | SLC7A5 | -
r1611: Amino Acid-Polyamine-Organocation (APC) TCDB:2.A.3.8.1 | L-Leucine [cytoplasm] + L-Tryptophan [extracellular space] <-> L-Leucine [extracellular space] + L-Tryptophan [cytoplasm] | several | - | SLC7A5 | -
r1620 | L-Leucine [cytoplasm] + L-Phenylalanine [extracellular space] <-> L-Leucine [extracellular space] + L-Phenylalanine [cytoplasm] | several | - | SLC7A5 | -
r1628: Amino Acid-Polyamine-Organocation (APC) TCDB:2.A.3.8.1 | L-Leucine [cytoplasm] + L-Tyrosine [extracellular space] <-> L-Tyrosine [cytoplasm] + L-Leucine [extracellular space] | several | - | SLC7A5 | -
r1642: Amino Acid-Polyamine-Organocation (APC) TCDB:2.A.3.8.1 | L-Leucine [extracellular space] + L-Proline [cytoplasm] <-> L-Leucine [cytoplasm] + L-Proline [extracellular space] | several | - | SLC7A5 | -
r1644 | L-Leucine [extracellular space] + L-Valine [cytoplasm] <-> L-Leucine [cytoplasm] + L-Valine [extracellular space] | several | - | SLC7A5 | -
r1645: Amino Acid-Polyamine-Organocation (APC) TCDB:2.A.3.8.1 | L-Threonine [cytoplasm] + L-Leucine [extracellular space] <-> L-Threonine [extracellular space] + L-Leucine [cytoplasm] | several | - | SLC7A5 | -
r1725: Y+LAT2 Utilized transport | Sodium [extracellular space] + L-Serine [extracellular space] + L-Leucine [cytoplasm] <-> Sodium [cytoplasm] + L-Serine [cytoplasm] + L-Leucine [extracellular space] | several | - | SLC7A6 | -
r1740: Y+LAT2 Utilized transport | Sodium [extracellular space] + L-Leucine [cytoplasm] + L-Methionine [extracellular space] <-> Sodium [cytoplasm] + L-Methionine [cytoplasm] + L-Leucine [extracellular space] | several | - | SLC7A6 | -
r1755: Y+LAT2 Utilized transport | Sodium [extracellular space] + L-Leucine [cytoplasm] + L-Tryptophan [extracellular space] <-> Sodium [cytoplasm] + L-Leucine [extracellular space] + L-Tryptophan [cytoplasm] | several | - | SLC7A6 | -
r1770: Y+LAT2 Utilized transport | Sodium [extracellular space] + L-Leucine [cytoplasm] + L-Phenylalanine [extracellular space] <-> Sodium [cytoplasm] + L-Leucine [extracellular space] + L-Phenylalanine [cytoplasm] | several | - | SLC7A6 | -
r1785: Y+LAT2 Utilized transport | Sodium [extracellular space] + L-Leucine [cytoplasm] + L-Tyrosine [extracellular space] <-> Sodium [cytoplasm] + L-Tyrosine [cytoplasm] + L-Leucine [extracellular space] | several | - | SLC7A6 | -
r1810: Y+LAT2 Utilized transport | Sodium [extracellular space] + L-Serine [cytoplasm] + L-Leucine [extracellular space] <-> Sodium [cytoplasm] + L-Serine [extracellular space] + L-Leucine [cytoplasm] | several | - | SLC7A6 | -
r1811: Y+LAT2 Utilized transport | Sodium [extracellular space] + L-Methionine [cytoplasm] + L-Leucine [extracellular space] <-> Sodium [cytoplasm] + L-Leucine [cytoplasm] + L-Methionine [extracellular space] | several | - | SLC7A6 | -
r1812: Y+LAT2 Utilized transport | Sodium [extracellular space] + L-Leucine [extracellular space] + L-Tryptophan [cytoplasm] <-> Sodium [cytoplasm] + L-Leucine [cytoplasm] + L-Tryptophan [extracellular space] | several | - | SLC7A6 | -
r1813: Y+LAT2 Utilized transport | Sodium [extracellular space] + L-Leucine [extracellular space] + L-Phenylalanine [cytoplasm] <-> Sodium [cytoplasm] + L-Leucine [cytoplasm] + L-Phenylalanine [extracellular space] | several | - | SLC7A6 | -
r1814: Y+LAT2 Utilized transport | Sodium [extracellular space] + L-Tyrosine [cytoplasm] + L-Leucine [extracellular space] <-> Sodium [cytoplasm] + L-Leucine [cytoplasm] + L-Tyrosine [extracellular space] | several | - | SLC7A6 | -
r1816: Y+LAT2 Utilized transport | Sodium [extracellular space] + L-Leucine [extracellular space] + L-Proline [cytoplasm] <-> Sodium [cytoplasm] + L-Leucine [cytoplasm] + L-Proline [extracellular space] | several | - | SLC7A6 | -
r1818: Y+LAT2 Utilized transport | Sodium [extracellular space] + L-Leucine [extracellular space] + L-Valine [cytoplasm] <-> Sodium [cytoplasm] + L-Leucine [cytoplasm] + L-Valine [extracellular space] | several | - | SLC7A6 | -
r1819: Y+LAT2 Utilized transport | Sodium [extracellular space] + L-Threonine [cytoplasm] + L-Leucine [extracellular space] <-> Sodium [cytoplasm] + L-Threonine [extracellular space] + L-Leucine [cytoplasm] | several | - | SLC7A6 | -
r1821: Y+LAT2 Utilized transport | Sodium [extracellular space] + L-Isoleucine [cytoplasm] + L-Leucine [extracellular space] <-> Sodium [cytoplasm] + L-Isoleucine [extracellular space] + L-Leucine [cytoplasm] | several | - | SLC7A6 | -
r1731: Y+LAT2 Utilized transport | Sodium [extracellular space] + L-Serine [extracellular space] + L-Isoleucine [cytoplasm] <-> Sodium [cytoplasm] + L-Serine [cytoplasm] + L-Isoleucine [extracellular space] | several | - | SLC7A6 | -
r1746: Y+LAT2 Utilized transport | Sodium [extracellular space] + L-Isoleucine [cytoplasm] + L-Methionine [extracellular space] <-> Sodium [cytoplasm] + L-Methionine [cytoplasm] + L-Isoleucine [extracellular space] | several | - | SLC7A6 | -
r1761: Y+LAT2 Utilized transport | Sodium [extracellular space] + L-Isoleucine [cytoplasm] + L-Tryptophan [extracellular space] <-> Sodium [cytoplasm] + L-Isoleucine [extracellular space] + L-Tryptophan [cytoplasm] | several | - | SLC7A6 | -
r1776: Y+LAT2 Utilized transport | Sodium [extracellular space] + L-Isoleucine [cytoplasm] + L-Phenylalanine [extracellular space] <-> Sodium [cytoplasm] + L-Isoleucine [extracellular space] + L-Phenylalanine [cytoplasm] | several | - | SLC7A6 | -
r1791: Y+LAT2 Utilized transport | Sodium [extracellular space] + L-Isoleucine [cytoplasm] + L-Tyrosine [extracellular space] <-> Sodium [cytoplasm] + L-Tyrosine [cytoplasm] + L-Isoleucine [extracellular space] | several | - | SLC7A6 | -
r1836: Y+LAT2 Utilized transport | Sodium [extracellular space] + L-Isoleucine [cytoplasm] + L-Proline [extracellular space] <-> Sodium [cytoplasm] + L-Isoleucine [extracellular space] + L-Proline [cytoplasm] | several | - | SLC7A6 | -
r1866: Y+LAT2 Utilized transport | Sodium [extracellular space] + L-Isoleucine [cytoplasm] + L-Valine [extracellular space] <-> Sodium [cytoplasm] + L-Isoleucine [extracellular space] + L-Valine [cytoplasm] | several | - | SLC7A6 | -
r1881: Y+LAT2 Utilized transport | Sodium [extracellular space] + L-Threonine [extracellular space] + L-Isoleucine [cytoplasm] <-> Sodium [cytoplasm] + L-Threonine [cytoplasm] + L-Isoleucine [extracellular space] | several | - | SLC7A6 | -
r1900: Y+LAT2 Utilized transport | Sodium [extracellular space] + L-Serine [cytoplasm] + L-Isoleucine [extracellular space] <-> Sodium [cytoplasm] + L-Serine [extracellular space] + L-Isoleucine [cytoplasm] | several | - | SLC7A6 | -
r1901: Y+LAT2 Utilized transport | Sodium [extracellular space] + L-Methionine [cytoplasm] + L-Isoleucine [extracellular space] <-> Sodium [cytoplasm] + L-Isoleucine [cytoplasm] + L-Methionine [extracellular space] | several | - | SLC7A6 | -
r1902: Y+LAT2 Utilized transport | Sodium [extracellular space] + L-Isoleucine [extracellular space] + L-Tryptophan [cytoplasm] <-> Sodium [cytoplasm] + L-Isoleucine [cytoplasm] + L-Tryptophan [extracellular space] | several | - | SLC7A6 | -
r1903: Y+LAT2 Utilized transport | Sodium [extracellular space] + L-Isoleucine [extracellular space] + L-Phenylalanine [cytoplasm] <-> Sodium [cytoplasm] + L-Isoleucine [cytoplasm] + L-Phenylalanine [extracellular space] | several | - | SLC7A6 | -
r1904: Y+LAT2 Utilized transport | Sodium [extracellular space] + L-Tyrosine [cytoplasm] + L-Isoleucine [extracellular space] <-> Sodium [cytoplasm] + L-Isoleucine [cytoplasm] + L-Tyrosine [extracellular space] | several | - | SLC7A6 | -
r1906: Y+LAT2 Utilized transport | Sodium [extracellular space] + L-Isoleucine [extracellular space] + L-Leucine [cytoplasm] <-> Sodium [cytoplasm] + L-Isoleucine [cytoplasm] + L-Leucine [extracellular space] | several | - | SLC7A6 | -
r1907: Y+LAT2 Utilized transport | Sodium [extracellular space] + L-Isoleucine [extracellular space] + L-Proline [cytoplasm] <-> Sodium [cytoplasm] + L-Isoleucine [cytoplasm] + L-Proline [extracellular space] | several | - | SLC7A6 | -
r1909: Y+LAT2 Utilized transport | Sodium [extracellular space] + L-Isoleucine [extracellular space] + L-Valine [cytoplasm] <-> Sodium [cytoplasm] + L-Isoleucine [cytoplasm] + L-Valine [extracellular space] | several | - | SLC7A6 | -
r1910: Y+LAT2 Utilized transport | Sodium [extracellular space] + L-Threonine [cytoplasm] + L-Isoleucine [extracellular space] <-> Sodium [cytoplasm] + L-Threonine [extracellular space] + L-Isoleucine [cytoplasm] | several | - | SLC7A6 | -
r1987: Y+LAT2 Utilized transport | Sodium [extracellular space] + L-Lysine [cytoplasm] + L-Isoleucine [extracellular space] <-> Sodium [cytoplasm] + L-Lysine [extracellular space] + L-Isoleucine [cytoplasm] | several | - | SLC7A6 | -
r1989: Y+LAT2 Utilized transport | Sodium [extracellular space] + Ornithine [cytoplasm] + L-Isoleucine [extracellular space] <-> Sodium [cytoplasm] + L-Isoleucine [cytoplasm] + Ornithine [extracellular space] | several | - | SLC7A6 | -
r2007: Amino Acid-Polyamine-Organocation (APC) TCDB:2.A.3.8.15 | L-Lysine [extracellular space] + L-Isoleucine [cytoplasm] <-> L-Lysine [cytoplasm] + L-Isoleucine [extracellular space] | several | - | SLC7A9 | -
r2039: Amino Acid-Polyamine-Organocation (APC) TCDB:2.A.3.8.15 | L-Isoleucine [cytoplasm] + Ornithine [extracellular space] <-> Ornithine [cytoplasm] + L-Isoleucine [extracellular space] | several | - | SLC7A9 | -
r1929: Y+LAT2 Utilized transport | Sodium [extracellular space] + Ornithine [cytoplasm] + L-Serine [extracellular space] <-> Sodium [cytoplasm] + L-Serine [cytoplasm] + Ornithine [extracellular space] | several | - | SLC7A6 | -
r1934: Y+LAT2 Utilized transport | Sodium [extracellular space] + Ornithine [cytoplasm] + L-Methionine [extracellular space] <-> Sodium [cytoplasm] + L-Methionine [cytoplasm] + Ornithine [extracellular space] | several | - | SLC7A6 | -
METt4: L-methionine transport in via sodium symport | Sodium [extracellular space] + L-Methionine [extracellular space] <-> Sodium [cytoplasm] + L-Methionine [cytoplasm] | several | - | SLC38A1 or SLC6A14 or SLC38A2 or SLC22A5 or (SLC6A19 and CLTRN) or (SLC6A19 and ACE2) | -
METtec: L-methionine transport via diffusion (extracellular to cytosol) | L-Methionine [extracellular space] <-> L-Methionine [cytoplasm] | several | - | SLC43A1 or SLC43A2 | -
r1585: Amino Acid-Polyamine-Organocation (APC) TCDB:2.A.3.8.1 | L-Serine [extracellular space] + L-Methionine [cytoplasm] <-> L-Serine [cytoplasm] + L-Methionine [extracellular space] | several | - | SLC7A5 | -
r1597: Amino Acid-Polyamine-Organocation (APC) TCDB:2.A.3.8.1 | L-Tryptophan [cytoplasm] + L-Methionine [extracellular space] <-> L-Methionine [cytoplasm] + L-Tryptophan [extracellular space] | several | - | SLC7A5 | -
r1598: Amino Acid-Polyamine-Organocation (APC) TCDB:2.A.3.8.1 | L-Methionine [extracellular space] + L-Phenylalanine [cytoplasm] <-> L-Methionine [cytoplasm] + L-Phenylalanine [extracellular space] | several | - | SLC7A5 | -
r1599: Amino Acid-Polyamine-Organocation (APC) TCDB:2.A.3.8.1 | L-Tyrosine [cytoplasm] + L-Methionine [extracellular space] <-> L-Methionine [cytoplasm] + L-Tyrosine [extracellular space] | several | - | SLC7A5 | -
r1602: Amino Acid-Polyamine-Organocation (APC) TCDB:2.A.3.8.1 | L-Methionine [extracellular space] + L-Proline [cytoplasm] <-> L-Methionine [cytoplasm] + L-Proline [extracellular space] | several | - | SLC7A5 | -
r1604: Amino Acid-Polyamine-Organocation (APC) TCDB:2.A.3.8.1 | L-Methionine [extracellular space] + L-Valine [cytoplasm] <-> L-Methionine [cytoplasm] + L-Valine [extracellular space] | several | - | SLC7A5 | -
r1605: Amino Acid-Polyamine-Organocation (APC) TCDB:2.A.3.8.1 | L-Threonine [cytoplasm] + L-Methionine [extracellular space] <-> L-Threonine [extracellular space] + L-Methionine [cytoplasm] | several | - | SLC7A5 | -
r1720: Y+LAT2 Utilized transport | Sodium [extracellular space] + L-Serine [extracellular space] + L-Methionine [cytoplasm] <-> Sodium [cytoplasm] + L-Serine [cytoplasm] + L-Methionine [extracellular space] | several | - | SLC7A6 | -
r1735: Y+LAT2 Utilized transport | Sodium [extracellular space] + L-Serine [cytoplasm] + L-Methionine [extracellular space] <-> Sodium [cytoplasm] + L-Serine [extracellular space] + L-Methionine [cytoplasm] | several | - | SLC7A6 | -
r1736: Y+LAT2 Utilized transport | Sodium [extracellular space] + L-Tryptophan [cytoplasm] + L-Methionine [extracellular space] <-> Sodium [cytoplasm] + L-Methionine [cytoplasm] + L-Tryptophan [extracellular space] | several | - | SLC7A6 | -
r1737: Y+LAT2 Utilized transport | Sodium [extracellular space] + L-Methionine [extracellular space] + L-Phenylalanine [cytoplasm] <-> Sodium [cytoplasm] + L-Methionine [cytoplasm] + L-Phenylalanine [extracellular space] | several | - | SLC7A6 | -
r1738: Y+LAT2 Utilized transport | Sodium [extracellular space] + L-Tyrosine [cytoplasm] + L-Methionine [extracellular space] <-> Sodium [cytoplasm] + L-Methionine [cytoplasm] + L-Tyrosine [extracellular space] | several | - | SLC7A6 | -
r1741: Y+LAT2 Utilized transport | Sodium [extracellular space] + L-Methionine [extracellular space] + L-Proline [cytoplasm] <-> Sodium [cytoplasm] + L-Methionine [cytoplasm] + L-Proline [extracellular space] | several | - | SLC7A6 | -
r1743: Y+LAT2 Utilized transport | Sodium [extracellular space] + L-Methionine [extracellular space] + L-Valine [cytoplasm] <-> Sodium [cytoplasm] + L-Methionine [cytoplasm] + L-Valine [extracellular space] | several | - | SLC7A6 | -
r1744: Y+LAT2 Utilized transport | Sodium [extracellular space] + L-Threonine [cytoplasm] + L-Methionine [extracellular space] <-> Sodium [cytoplasm] + L-Threonine [extracellular space] + L-Methionine [cytoplasm] | several | - | SLC7A6 | -
r1751: Y+LAT2 Utilized transport | Sodium [extracellular space] + L-Methionine [cytoplasm] + L-Tryptophan [extracellular space] <-> Sodium [cytoplasm] + L-Tryptophan [cytoplasm] + L-Methionine [extracellular space] | several | - | SLC7A6 | -
r1766: Y+LAT2 Utilized transport | Sodium [extracellular space] + L-Methionine [cytoplasm] + L-Phenylalanine [extracellular space] <-> Sodium [cytoplasm] + L-Methionine [extracellular space] + L-Phenylalanine [cytoplasm] | several | - | SLC7A6 | -
r1781: Y+LAT2 Utilized transport | Sodium [extracellular space] + L-Methionine [cytoplasm] + L-Tyrosine [extracellular space] <-> Sodium [cytoplasm] + L-Tyrosine [cytoplasm] + L-Methionine [extracellular space] | several | - | SLC7A6 | -
r1826: Y+LAT2 Utilized transport | Sodium [extracellular space] + L-Methionine [cytoplasm] + L-Proline [extracellular space] <-> Sodium [cytoplasm] + L-Methionine [extracellular space] + L-Proline [cytoplasm] | several | - | SLC7A6 | -
r1856: Y+LAT2 Utilized transport | Sodium [extracellular space] + L-Methionine [cytoplasm] + L-Valine [extracellular space] <-> Sodium [cytoplasm] + L-Methionine [extracellular space] + L-Valine [cytoplasm] | several | - | SLC7A6 | -
r1871: Y+LAT2 Utilized transport | Sodium [extracellular space] + L-Threonine [extracellular space] + L-Methionine [cytoplasm] <-> Sodium [cytoplasm] + L-Threonine [cytoplasm] + L-Methionine [extracellular space] | several | - | SLC7A6 | -
r1996: Amino Acid-Polyamine-Organocation (APC) TCDB:2.A.3.8.15 | L-Lysine [extracellular space] + L-Methionine [cytoplasm] <-> L-Lysine [cytoplasm] + L-Methionine [extracellular space] | several | - | SLC7A9 | -
r1962: Y+LAT2 Utilized transport | Sodium [extracellular space] + L-Lysine [cytoplasm] + L-Proline [extracellular space] <-> Sodium [cytoplasm] + L-Lysine [extracellular space] + L-Proline [cytoplasm] | several | - | SLC7A6 | -
r1972: Y+LAT2 Utilized transport | Sodium [extracellular space] + L-Lysine [cytoplasm] + L-Valine [extracellular space] <-> Sodium [cytoplasm] + L-Lysine [extracellular space] + L-Valine [cytoplasm] | several | - | SLC7A6 | -
r1977: Y+LAT2 Utilized transport | Sodium [extracellular space] + L-Threonine [extracellular space] + L-Lysine [cytoplasm] <-> Sodium [cytoplasm] + L-Threonine [cytoplasm] + L-Lysine [extracellular space] | several | - | SLC7A6 | -
r1995: Amino Acid-Polyamine-Organocation (APC) TCDB:2.A.3.8.15 | L-Serine [cytoplasm] + L-Lysine [extracellular space] <-> L-Serine [extracellular space] + L-Lysine [cytoplasm] | several | - | SLC7A9 | -
r1997: Amino Acid-Polyamine-Organocation (APC) TCDB:2.A.3.8.15 | L-Lysine [extracellular space] + L-Tryptophan [cytoplasm] <-> L-Lysine [cytoplasm] + L-Tryptophan [extracellular space] | several | - | SLC7A9 | -
r1998: Amino Acid-Polyamine-Organocation (APC) TCDB:2.A.3.8.15 | L-Lysine [extracellular space] + L-Phenylalanine [cytoplasm] <-> L-Lysine [cytoplasm] + L-Phenylalanine [extracellular space] | several | - | SLC7A9 | -
r1999: Amino Acid-Polyamine-Organocation (APC) TCDB:2.A.3.8.15 | L-Lysine [extracellular space] + L-Tyrosine [cytoplasm] <-> L-Lysine [cytoplasm] + L-Tyrosine [extracellular space] | several | - | SLC7A9 | -
r2001: Amino Acid-Polyamine-Organocation (APC) TCDB:2.A.3.8.15 | L-Lysine [extracellular space] + L-Leucine [cytoplasm] <-> L-Lysine [cytoplasm] + L-Leucine [extracellular space] | several | - | SLC7A9 | -
r1831: Y+LAT2 Utilized transport | Sodium [extracellular space] + L-Leucine [cytoplasm] + L-Proline [extracellular space] <-> Sodium [cytoplasm] + L-Leucine [extracellular space] + L-Proline [cytoplasm] | several | - | SLC7A6 | -
r1861: Y+LAT2 Utilized transport | Sodium [extracellular space] + L-Leucine [cytoplasm] + L-Valine [extracellular space] <-> Sodium [cytoplasm] + L-Leucine [extracellular space] + L-Valine [cytoplasm] | several | - | SLC7A6 | -
r1876: Y+LAT2 Utilized transport | Sodium [extracellular space] + L-Threonine [extracellular space] + L-Leucine [cytoplasm] <-> Sodium [cytoplasm] + L-Threonine [cytoplasm] + L-Leucine [extracellular space] | several | - | SLC7A6 | -
r1959: Y+LAT2 Utilized transport | Sodium [extracellular space] + Ornithine [cytoplasm] + L-Leucine [extracellular space] <-> Sodium [cytoplasm] + L-Leucine [cytoplasm] + Ornithine [extracellular space] | several | - | SLC7A6 | -
ORNLEUrBATtc: Transport of L-Ornithine into the cell in exchange for L-Leucine by b0,+AT transporter at the apical surfaces of the membranes of small intestine and renal cells. | L-Leucine [cytoplasm] + Ornithine [extracellular space] <-> Ornithine [cytoplasm] + L-Leucine [extracellular space] | several | - | SLC7A9 and SLC3A1 | -
LKYNRtr3: Transport of L-Kynurenine | L-Leucine [cytoplasm] + L Kynurenine C10H12N2O3 [extracellular space] <-> L Kynurenine C10H12N2O3 [cytoplasm] + L-Leucine [extracellular space] | several | - | SLC43A1 | -
LKYNRtr: Transport of L-Kynurenine | L Kynurenine C10H12N2O3 [extracellular space] <-> L Kynurenine C10H12N2O3 [cytoplasm] | several | - | SLC43A1 or SLC43A2 | -
LKYNRtr2: Transport of L-Kynurenine | L-Phenylalanine [cytoplasm] + L Kynurenine C10H12N2O3 [extracellular space] <-> L Kynurenine C10H12N2O3 [cytoplasm] + L-Phenylalanine [extracellular space] | several | - | SLC7A8 | -
PHEt4: L-phenylalanine transport in via sodium symport | Sodium [extracellular space] + L-Phenylalanine [extracellular space] <-> Sodium [cytoplasm] + L-Phenylalanine [cytoplasm] | several | - | SLC38A2 or SLC7A3 or SLC6A14 or SLC7A2 or SLC38A1 or SLC7A1 or SLC38A4 or (SLC6A19 and (CLTRN or ACE2)) | -
PHEtec: L-phenylalanine transport via diffusion (extracellular to cytosol) | L-Phenylalanine [extracellular space] <-> L-Phenylalanine [cytoplasm] | several | - | SLC16A10 or SLC43A2 or SLC43A1 | -
r1587: Amino Acid-Polyamine-Organocation (APC) TCDB:2.A.3.8.1 | L-Serine [extracellular space] + L-Phenylalanine [cytoplasm] <-> L-Serine [cytoplasm] + L-Phenylalanine [extracellular space] | several | - | SLC7A5 | -
r1608: Amino Acid-Polyamine-Organocation (APC) TCDB:2.A.3.8.1 | L-Phenylalanine [cytoplasm] + L-Tryptophan [extracellular space] <-> L-Tryptophan [cytoplasm] + L-Phenylalanine [extracellular space] | several | - | SLC7A5 | -
r1618 | L-Tyrosine [cytoplasm] + L-Phenylalanine [extracellular space] <-> L-Phenylalanine [cytoplasm] + L-Tyrosine [extracellular space] | several | - | SLC7A5 | -
r1621: Amino Acid-Polyamine-Organocation (APC) TCDB:2.A.3.8.1 | L-Phenylalanine [extracellular space] + L-Proline [cytoplasm] <-> L-Phenylalanine [cytoplasm] + L-Proline [extracellular space] | several | - | SLC7A5 | -
r1623 | L-Phenylalanine [extracellular space] + L-Valine [cytoplasm] <-> L-Phenylalanine [cytoplasm] + L-Valine [extracellular space] | several | - | SLC7A5 | -
r1624 | L-Threonine [cytoplasm] + L-Phenylalanine [extracellular space] <-> L-Threonine [extracellular space] + L-Phenylalanine [cytoplasm] | several | - | SLC7A5 | -
r1722: Y+LAT2 Utilized transport | Sodium [extracellular space] + L-Serine [extracellular space] + L-Phenylalanine [cytoplasm] <-> Sodium [cytoplasm] + L-Serine [cytoplasm] + L-Phenylalanine [extracellular space] | several | - | SLC7A6 | -
r1752: Y+LAT2 Utilized transport | Sodium [extracellular space] + L-Phenylalanine [cytoplasm] + L-Tryptophan [extracellular space] <-> Sodium [cytoplasm] + L-Tryptophan [cytoplasm] + L-Phenylalanine [extracellular space] | several | - | SLC7A6 | -
r1765: Y+LAT2 Utilized transport | Sodium [extracellular space] + L-Serine [cytoplasm] + L-Phenylalanine [extracellular space] <-> Sodium [cytoplasm] + L-Serine [extracellular space] + L-Phenylalanine [cytoplasm] | several | - | SLC7A6 | -
r1767: Y+LAT2 Utilized transport | Sodium [extracellular space] + L-Tryptophan [cytoplasm] + L-Phenylalanine [extracellular space] <-> Sodium [cytoplasm] + L-Phenylalanine [cytoplasm] + L-Tryptophan [extracellular space] | several | - | SLC7A6 | -
r1768: Y+LAT2 Utilized transport | Sodium [extracellular space] + L-Tyrosine [cytoplasm] + L-Phenylalanine [extracellular space] <-> Sodium [cytoplasm] + L-Phenylalanine [cytoplasm] + L-Tyrosine [extracellular space] | several | - | SLC7A6 | -
r1771: Y+LAT2 Utilized transport | Sodium [extracellular space] + L-Phenylalanine [extracellular space] + L-Proline [cytoplasm] <-> Sodium [cytoplasm] + L-Phenylalanine [cytoplasm] + L-Proline [extracellular space] | several | - | SLC7A6 | -
r1773: Y+LAT2 Utilized transport | Sodium [extracellular space] + L-Phenylalanine [extracellular space] + L-Valine [cytoplasm] <-> Sodium [cytoplasm] + L-Phenylalanine [cytoplasm] + L-Valine [extracellular space] | several | - | SLC7A6 | -
r1774: Y+LAT2 Utilized transport | Sodium [extracellular space] + L-Threonine [cytoplasm] + L-Phenylalanine [extracellular space] <-> Sodium [cytoplasm] + L-Threonine [extracellular space] + L-Phenylalanine [cytoplasm] | several | - | SLC7A6 | -
r1783: Y+LAT2 Utilized transport | Sodium [extracellular space] + L-Phenylalanine [cytoplasm] + L-Tyrosine [extracellular space] <-> Sodium [cytoplasm] + L-Tyrosine [cytoplasm] + L-Phenylalanine [extracellular space] | several | - | SLC7A6 | -
r1828: Y+LAT2 Utilized transport | Sodium [extracellular space] + L-Phenylalanine [cytoplasm] + L-Proline [extracellular space] <-> Sodium [cytoplasm] + L-Phenylalanine [extracellular space] + L-Proline [cytoplasm] | several | - | SLC7A6 | -
r1858: Y+LAT2 Utilized transport | Sodium [extracellular space] + L-Phenylalanine [cytoplasm] + L-Valine [extracellular space] <-> Sodium [cytoplasm] + L-Phenylalanine [extracellular space] + L-Valine [cytoplasm] | several | - | SLC7A6 | -
r1873: Y+LAT2 Utilized transport | Sodium [extracellular space] + L-Threonine [extracellular space] + L-Phenylalanine [cytoplasm] <-> Sodium [cytoplasm] + L-Threonine [cytoplasm] + L-Phenylalanine [extracellular space] | several | - | SLC7A6 | -
r1944: Y+LAT2 Utilized transport | Sodium [extracellular space] + Ornithine [cytoplasm] + L-Phenylalanine [extracellular space] <-> Sodium [cytoplasm] + Ornithine [extracellular space] + L-Phenylalanine [cytoplasm] | several | - | SLC7A6 | -
r1939: Y+LAT2 Utilized transport | Sodium [extracellular space] + Ornithine [cytoplasm] + L-Tryptophan [extracellular space] <-> Sodium [cytoplasm] + L-Tryptophan [cytoplasm] + Ornithine [extracellular space] | several | - | SLC7A6 | -
r1949: Y+LAT2 Utilized transport | Sodium [extracellular space] + Ornithine [cytoplasm] + L-Tyrosine [extracellular space] <-> Sodium [cytoplasm] + L-Tyrosine [cytoplasm] + Ornithine [extracellular space] | several | - | SLC7A6 | -
r1964: Y+LAT2 Utilized transport | Sodium [extracellular space] + Ornithine [cytoplasm] + L-Proline [extracellular space] <-> Sodium [cytoplasm] + Ornithine [extracellular space] + L-Proline [cytoplasm] | several | - | SLC7A6 | -
r1974: Y+LAT2 Utilized transport | Sodium [extracellular space] + Ornithine [cytoplasm] + L-Valine [extracellular space] <-> Sodium [cytoplasm] + Ornithine [extracellular space] + L-Valine [cytoplasm] | several | - | SLC7A6 | -
r1979: Y+LAT2 Utilized transport | Sodium [extracellular space] + Ornithine [cytoplasm] + L-Threonine [extracellular space] <-> Sodium [cytoplasm] + L-Threonine [cytoplasm] + Ornithine [extracellular space] | several | - | SLC7A6 | -
r2027: Amino Acid-Polyamine-Organocation (APC) TCDB:2.A.3.8.15 | L-Serine [cytoplasm] + Ornithine [extracellular space] <-> Ornithine [cytoplasm] + L-Serine [extracellular space] | several | - | SLC7A9 | -
r2028: Amino Acid-Polyamine-Organocation (APC) TCDB:2.A.3.8.15 | L-Methionine [cytoplasm] + Ornithine [extracellular space] <-> Ornithine [cytoplasm] + L-Methionine [extracellular space] | several | - | SLC7A9 | -
r2029: Amino Acid-Polyamine-Organocation (APC) TCDB:2.A.3.8.15 | L-Tryptophan [cytoplasm] + Ornithine [extracellular space] <-> Ornithine [cytoplasm] + L-Tryptophan [extracellular space] | several | - | SLC7A9 | -
r2030: Amino Acid-Polyamine-Organocation (APC) TCDB:2.A.3.8.15 | Ornithine [extracellular space] + L-Phenylalanine [cytoplasm] <-> Ornithine [cytoplasm] + L-Phenylalanine [extracellular space] | several | - | SLC7A9 | -
r2031: Amino Acid-Polyamine-Organocation (APC) TCDB:2.A.3.8.15 | L-Tyrosine [cytoplasm] + Ornithine [extracellular space] <-> Ornithine [cytoplasm] + L-Tyrosine [extracellular space] | several | - | SLC7A9 | -
r2034: Amino Acid-Polyamine-Organocation (APC) TCDB:2.A.3.8.15 | Ornithine [extracellular space] + L-Proline [cytoplasm] <-> Ornithine [cytoplasm] + L-Proline [extracellular space] | several | - | SLC7A9 | -
r2036: Amino Acid-Polyamine-Organocation (APC) TCDB:2.A.3.8.15 | Ornithine [extracellular space] + L-Valine [cytoplasm] <-> Ornithine [cytoplasm] + L-Valine [extracellular space] | several | - | SLC7A9 | -
r2037: Amino Acid-Polyamine-Organocation (APC) TCDB:2.A.3.8.15 | L-Threonine [cytoplasm] + Ornithine [extracellular space] <-> Ornithine [cytoplasm] + L-Threonine [extracellular space] | several | - | SLC7A9 | -
SERTHRNaEx: L-serine/L-threonine Na-dependent exchange (Ser-L in) | Sodium [extracellular space] + L-Serine [extracellular space] + L-Threonine [cytoplasm] <-> Sodium [cytoplasm] + L-Serine [cytoplasm] + L-Threonine [extracellular space] | several | - | SLC1A4 or SLC1A5 | -
SERt4: L-serine via sodium symport | Sodium [extracellular space] + L-Serine [extracellular space] <-> Sodium [cytoplasm] + L-Serine [cytoplasm] | several | - | SLC38A1 or SLC6A14 or SLC38A2 or SLC38A4 or (SLC6A19 and CLTRN) or (SLC6A19 and ACE2) | -
SERtN1: Serine transport (Na, H coupled) | H+ [cytoplasm] + 2 Sodium [extracellular space] + L-Serine [extracellular space] <-> H+ [extracellular space] + 2 Sodium [cytoplasm] + L-Serine [cytoplasm] | several | - | SLC38A5 | -
THRSERNaEx: L-serine/L-threonine Na-dependent exchange (Thr-L in) | Sodium [extracellular space] + L-Serine [cytoplasm] + L-Threonine [extracellular space] <-> Sodium [cytoplasm] + L-Serine [extracellular space] + L-Threonine [cytoplasm] | several | - | SLC1A4 or SLC1A5 | -
r1586: Amino Acid-Polyamine-Organocation (APC) TCDB:2.A.3.8.1 | L-Serine [extracellular space] + L-Tryptophan [cytoplasm] <-> L-Serine [cytoplasm] + L-Tryptophan [extracellular space] | several | - | SLC7A5 | -
r1588: Amino Acid-Polyamine-Organocation (APC) TCDB:2.A.3.8.1 | L-Serine [extracellular space] + L-Tyrosine [cytoplasm] <-> L-Serine [cytoplasm] + L-Tyrosine [extracellular space] | several | - | SLC7A5 | -
r1591: Amino Acid-Polyamine-Organocation (APC) TCDB:2.A.3.8.1 | L-Serine [extracellular space] + L-Proline [cytoplasm] <-> L-Serine [cytoplasm] + L-Proline [extracellular space] | several | - | SLC7A5 | -
r1612: Amino Acid-Polyamine-Organocation (APC) TCDB:2.A.3.8.1 | L-Proline [cytoplasm] + L-Tryptophan [extracellular space] <-> L-Tryptophan [cytoplasm] + L-Proline [extracellular space] | several | - | SLC7A5 | -
r1629: Amino Acid-Polyamine-Organocation (APC) TCDB:2.A.3.8.1 | L-Proline [cytoplasm] + L-Tyrosine [extracellular space] <-> L-Tyrosine [cytoplasm] + L-Proline [extracellular space] | several | - | SLC7A5 | -
r1649: Amino Acid-Polyamine-Organocation (APC) TCDB:2.A.3.8.1 | L-Proline [extracellular space] + L-Valine [cytoplasm] <-> L-Proline [cytoplasm] + L-Valine [extracellular space] | several | - | SLC7A5 | -
r1650: Amino Acid-Polyamine-Organocation (APC) TCDB:2.A.3.8.1 | L-Threonine [cytoplasm] + L-Proline [extracellular space] <-> L-Threonine [extracellular space] + L-Proline [cytoplasm] | several | - | SLC7A5 | -
r1726: Y+LAT2 Utilized transport | Sodium [extracellular space] + L-Serine [extracellular space] + L-Proline [cytoplasm] <-> Sodium [cytoplasm] + L-Serine [cytoplasm] + L-Proline [extracellular space] | several | - | SLC7A6 | -
r1756: Y+LAT2 Utilized transport | Sodium [extracellular space] + L-Proline [cytoplasm] + L-Tryptophan [extracellular space] <-> Sodium [cytoplasm] + L-Tryptophan [cytoplasm] + L-Proline [extracellular space] | several | - | SLC7A6 | -
r1786: Y+LAT2 Utilized transport | Sodium [extracellular space] + L-Proline [cytoplasm] + L-Tyrosine [extracellular space] <-> Sodium [cytoplasm] + L-Tyrosine [cytoplasm] + L-Proline [extracellular space] | several | - | SLC7A6 | -
r1825: Y+LAT2 Utilized transport | Sodium [extracellular space] + L-Serine [cytoplasm] + L-Proline [extracellular space] <-> Sodium [cytoplasm] + L-Serine [extracellular space] + L-Proline [cytoplasm] | several | - | SLC7A6 | -
r1827: Y+LAT2 Utilized transport | Sodium [extracellular space] + L-Tryptophan [cytoplasm] + L-Proline [extracellular space] <-> Sodium [cytoplasm] + L-Proline [cytoplasm] + L-Tryptophan [extracellular space] | several | - | SLC7A6 | -
r1829: Y+LAT2 Utilized transport | Sodium [extracellular space] + L-Tyrosine [cytoplasm] + L-Proline [extracellular space] <-> Sodium [cytoplasm] + L-Proline [cytoplasm] + L-Tyrosine [extracellular space] | several | - | SLC7A6 | -
r1833: Y+LAT2 Utilized transport | Sodium [extracellular space] + L-Proline [extracellular space] + L-Valine [cytoplasm] <-> Sodium [cytoplasm] + L-Proline [cytoplasm] + L-Valine [extracellular space] | several | - | SLC7A6 | -
r1834: Y+LAT2 Utilized transport | Sodium [extracellular space] + L-Threonine [cytoplasm] + L-Proline [extracellular space] <-> Sodium [cytoplasm] + L-Threonine [extracellular space] + L-Proline [cytoplasm] | several | - | SLC7A6 | -
r1862: Y+LAT2 Utilized transport | Sodium [extracellular space] + L-Proline [cytoplasm] + L-Valine [extracellular space] <-> Sodium [cytoplasm] + L-Proline [extracellular space] + L-Valine [cytoplasm] | several | - | SLC7A6 | -
r1877: Y+LAT2 Utilized transport | Sodium [extracellular space] + L-Threonine [extracellular space] + L-Proline [cytoplasm] <-> Sodium [cytoplasm] + L-Threonine [cytoplasm] + L-Proline [extracellular space] | several | - | SLC7A6 | -
r2002: Amino Acid-Polyamine-Organocation (APC) TCDB:2.A.3.8.15 | L-Lysine [extracellular space] + L-Proline [cytoplasm] <-> L-Lysine [cytoplasm] + L-Proline [extracellular space] | several | - | SLC7A9 | -
r2004: Amino Acid-Polyamine-Organocation (APC) TCDB:2.A.3.8.15 | L-Lysine [extracellular space] + L-Valine [cytoplasm] <-> L-Lysine [cytoplasm] + L-Valine [extracellular space] | several | - | SLC7A9 | -
r2005: Amino Acid-Polyamine-Organocation (APC) TCDB:2.A.3.8.15 | L-Threonine [cytoplasm] + L-Lysine [extracellular space] <-> L-Threonine [extracellular space] + L-Lysine [cytoplasm] | several | - | SLC7A9 | -
THRt4: L-threonine  via sodium symport | Sodium [extracellular space] + L-Threonine [extracellular space] <-> Sodium [cytoplasm] + L-Threonine [cytoplasm] | several | - | SLC6A14 or SLC38A1 or SLC38A2 or (SLC6A19 and CLTRN) or (SLC6A19 and ACE2) | -
r1594: Amino Acid-Polyamine-Organocation (APC) TCDB:2.A.3.8.1 | L-Serine [extracellular space] + L-Threonine [cytoplasm] <-> L-Serine [cytoplasm] + L-Threonine [extracellular space] | several | - | SLC7A5 | -
r1593: Amino Acid-Polyamine-Organocation (APC) TCDB:2.A.3.8.1 | L-Serine [extracellular space] + L-Valine [cytoplasm] <-> L-Serine [cytoplasm] + L-Valine [extracellular space] | several | - | SLC7A5 | -
r1721: Y+LAT2 Utilized transport | Sodium [extracellular space] + L-Serine [extracellular space] + L-Tryptophan [cytoplasm] <-> Sodium [cytoplasm] + L-Serine [cytoplasm] + L-Tryptophan [extracellular space] | several | - | SLC7A6 | -
r1723: Y+LAT2 Utilized transport | Sodium [extracellular space] + L-Serine [extracellular space] + L-Tyrosine [cytoplasm] <-> Sodium [cytoplasm] + L-Serine [cytoplasm] + L-Tyrosine [extracellular space] | several | - | SLC7A6 | -
r1728: Y+LAT2 Utilized transport | Sodium [extracellular space] + L-Serine [extracellular space] + L-Valine [cytoplasm] <-> Sodium [cytoplasm] + L-Serine [cytoplasm] + L-Valine [extracellular space] | several | - | SLC7A6 | -
r1750: Y+LAT2 Utilized transport | Sodium [extracellular space] + L-Serine [cytoplasm] + L-Tryptophan [extracellular space] <-> Sodium [cytoplasm] + L-Serine [extracellular space] + L-Tryptophan [cytoplasm] | several | - | SLC7A6 | -
r1780: Y+LAT2 Utilized transport | Sodium [extracellular space] + L-Serine [cytoplasm] + L-Tyrosine [extracellular space] <-> Sodium [cytoplasm] + L-Serine [extracellular space] + L-Tyrosine [cytoplasm] | several | - | SLC7A6 | -
r1855: Y+LAT2 Utilized transport | Sodium [extracellular space] + L-Serine [cytoplasm] + L-Valine [extracellular space] <-> Sodium [cytoplasm] + L-Serine [extracellular space] + L-Valine [cytoplasm] | several | - | SLC7A6 | -
r2471 | H+ [extracellular space] + L-Serine [extracellular space] <-> H+ [cytoplasm] + L-Serine [cytoplasm] | several | - | SLC36A1 | -
r2526: Major Facilitator(MFS) TCDB:2.A.1.44.1 | L-Serine [extracellular space] <-> L-Serine [cytoplasm] | several | - | SLC43A1 | -
VALt4: L-valine transport in via sodium symport | Sodium [extracellular space] + L-Valine [extracellular space] <-> Sodium [cytoplasm] + L-Valine [cytoplasm] | several | - | SLC6A14 or (SLC6A19 and CLTRN) or (SLC6A19 and ACE2) | -
VALtec: L-valine transport via diffusion (extracellular to cytosol) | L-Valine [extracellular space] <-> L-Valine [cytoplasm] | several | - | SLC43A1 or SLC43A2 | -
r1614: Amino Acid-Polyamine-Organocation (APC) TCDB:2.A.3.8.1 | L-Tryptophan [extracellular space] + L-Valine [cytoplasm] <-> L-Tryptophan [cytoplasm] + L-Valine [extracellular space] | several | - | SLC7A5 | -
TRPt4: L-tryptophan transport in via sodium symport | Sodium [extracellular space] + L-Tryptophan [extracellular space] <-> Sodium [cytoplasm] + L-Tryptophan [cytoplasm] | several | - | SLC6A14 or (SLC6A19 and CLTRN) or (SLC6A19 and ACE2) | -
r1609: Amino Acid-Polyamine-Organocation (APC) TCDB:2.A.3.8.1 | L-Tyrosine [cytoplasm] + L-Tryptophan [extracellular space] <-> L-Tryptophan [cytoplasm] + L-Tyrosine [extracellular space] | several | - | SLC7A5 | -
r1615: Amino Acid-Polyamine-Organocation (APC) TCDB:2.A.3.8.1 | L-Threonine [cytoplasm] + L-Tryptophan [extracellular space] <-> L-Threonine [extracellular space] + L-Tryptophan [cytoplasm] | several | - | SLC7A5 | -
r1632: Amino Acid-Polyamine-Organocation (APC) TCDB:2.A.3.8.1 | L-Threonine [cytoplasm] + L-Tyrosine [extracellular space] <-> L-Threonine [extracellular space] + L-Tyrosine [cytoplasm] | several | - | SLC7A5 | -
r1657: Amino Acid-Polyamine-Organocation (APC) TCDB:2.A.3.8.1 | L-Threonine [cytoplasm] + L-Valine [extracellular space] <-> L-Threonine [extracellular space] + L-Valine [cytoplasm] | several | - | SLC7A5 | -
r1759: Y+LAT2 Utilized transport | Sodium [extracellular space] + L-Threonine [cytoplasm] + L-Tryptophan [extracellular space] <-> Sodium [cytoplasm] + L-Threonine [extracellular space] + L-Tryptophan [cytoplasm] | several | - | SLC7A6 | -
r1789: Y+LAT2 Utilized transport | Sodium [extracellular space] + L-Threonine [cytoplasm] + L-Tyrosine [extracellular space] <-> Sodium [cytoplasm] + L-Threonine [extracellular space] + L-Tyrosine [cytoplasm] | several | - | SLC7A6 | -